A KEGG organism pathway
Organism: Rhizobium sp. SL42 (Prokaryotes > Bacteria > Alphaproteobacteria > Rhizobium)
Projected from a reference pathway through KEGG orthologs, so not all of it need apply to this organism.
Only part of this genome's gene assignments is listed here.

Reactions
  L-Rhamnose <=> L-Rhamnulose (R02437, EC 5.3.1.14). Catalysed by L-rhamnose isomerase / sugar isomerase: rhaI (IM739_00285).

The pathway described above: Fructose and mannose metabolism - Rhizobium sp. SL42
KEGG pathway rhiu00051
Class: Metabolism > Carbohydrate metabolism
